Glycine, serine and threonine metabolism in Pseudomonas aeruginosa UCBPP-PA14
Subsystem of Pseudomonas aeruginosa UCBPP-PA14 (sidrho/Capstone-modeling), a genome-scale metabolic model of Pseudomonas aeruginosa UCBPP-PA14. It holds 21 reactions and 60 genes.

- FAD + Choline <-> Betaine aldehyde + FADH2 in the cytosol. choline dehydrogenase (FAD-dependent) (EC 1.1.99.1), encoded by betA or PA14_04780 or PA14_16390 or PA14_10850 or PA14_37100. *ASB 03/27/14 - tentative subsystem assignment
- H2O + NAD + Betaine aldehyde -> NADH + 2 H+ + BET in the cytosol. Betaine-aldehyde dehydrogenase (EC 1.2.1.8), encoded by styD or aldH or pcd or aldH or betB or aldH or exaC or PA14_11810 or pchA or gbsA.
- Homocysteine + BET -> L-Methionine + Dimethylglycine in the cytosol. BHMT (EC 2.1.1.5), encoded by PA14_71420 and PA14_71410 and gbt. LJD 2/3/20 - Updated reaction GPR based on literature evidence. Two genes both found to be required for growth on BET but not on DMG. Kept PA14_24290 from past update
- NAD + 3-Phosphoglycerate <-> NADH + H+ + 3-Phosphonooxypyruvate in the cytosol. Phosphoglycerate dehydrogenase (EC 1.1.1.95), encoded by serA. *JCT Gene PA0316 added to the reaction
- 2-Oxoglutarate + phosphoserine <-> L-Glutamate + 3-Phosphonooxypyruvate in the cytosol. Phosphoserine transaminase (EC 2.6.1.52), encoded by serC. *JCT Gene PA3167 added to the reaction
- L-Glutamate + L-Aspartate4-semialdehyde <-> 2-Oxoglutarate + L-2,4-Diaminobutyrate in the cytosol. DABAAT (EC 2.6.1.-, 2.6.1.76), encoded by pvdH or PA14_35890. *JAB 12/04/14 - added PA14 specific duplicate gene
- NAD + Glycerate <-> NADH + H+ + Hydroxypyruvate in the cytosol. Hydroxypyruvate reductase (NADH) (EC 1.1.1.26, 1.1.1.29, 1.1.1.81), encoded by hprA.
- H2O + O2 + Sarcosine -> H2O2 + Glycine + Formaldehyde in the cytosol. Sarcosine oxidase (EC 1.5.3.1), encoded by soxA and soxB and soxD and soxG.
- H2O + O2 + Glycine -> NH3 + H2O2 + Glyoxalate in the cytosol. Glycine oxidase (EC 1.4.3.19, 1.4.3.3), encoded by PA14_47850 or PA14_44210 or PA14_67970 or ordL or PA14_06960 or PA14_45170 or PA14_39720 or PA14_19400 or PA14_70100 or PA14_60270 or PA14_51040 or PA14_44260 or PA14_19770 or PA14_14010 or hcnC.
- CoA + L-Threonine <-> Acetyl-CoA + Glycine + H2 in the cytosol. Threonine dehydrogenase, encoded by ydjL or fdhA or PA14_36660 or adh. *JAB 12/04/14 - curated PA14 gprs (removed two PAO1 genes with no equivalent matches)
- Glycine + H+ + Lipoylprotein <-> CO2 + S-Aminomethyldihydrolipoylprotein in the cytosol. Glycine-cleavage complex (EC 1.4.4.2), encoded by gcvP2 or gcvP1. *JAB 07/16/14 - corrected subsystem assignment ;PY 06/11/14 Changed rightarrow to leqrightarrow * JCT 04/24/14 - added to replace the glycine cleavage system (rxn00908)
- Tetrahydrofolate + S-Aminomethyldihydrolipoylprotein <-> NH3 + 5-10-Methylenetetrahydrofolate + Dihydrolipolprotein in the cytosol. aminomethyltransferase (EC 2.1.2.10), encoded by gcvT2 or gcvT1. *JAB 07/16/14 - corrected subsystem assignment ;PY 06/11/14 Changed rightarrow to leqrightarrow * JCT 04/24/14 - added to replace the glycine cleavage system (rxn00908)
- H2O + Glycine + 5-10-Methylenetetrahydrofolate <-> L-Serine + Tetrahydrofolate in the cytosol. Glycine hydroxymethyltransferase, reversible (EC 2.1.2.1), encoded by glyA1 or glyA2 or glyA.
- L-Serine <-> NH3 + Pyruvate in the cytosol. L-serine ammonia-lyase (EC 4.2.1.13, 4.3.1.15, 4.3.1.17, 4.3.1.19), encoded by sdaA or sdaB. *JAB 01/18/14 - changed to reversible on comparison with J2315 model for peptidoglycan synthesis
- L-Serine + CDP-diacylglycerol -> CMP + H+ + ps_BS in the cytosol. CDPdiacylglycerol-serine O-phosphatidyltransferase reversible, encoded by pssA. *ASB 03/27/14 - tentative subsystem assignment
- ATP + L-Homoserine <-> ADP + O-Phospho-L-homoserine in the cytosol. Homoserine kinase (EC 2.7.1.39), encoded by thrB or thrH.
- H2O + O-Phospho-L-homoserine -> Phosphate + H+ + L-Threonine in the cytosol. Threonine synthase (EC 4.2.3.1, 4.2.99.2), encoded by thrC.
- NAD + L-Threonine <-> NADH + H+ + L-2-Amino-acetoacetate in the cytosol. L-threonine dehydrogenase (EC 1.1.1.103), no gene assigned.
- L-Threonine -> Glycine + Acetaldehyde in the cytosol. THRA (EC 4.1.2.5), encoded by PA14_52610 or ltaA. No major changes
- D-Serine -> NH3 + Pyruvate in the cytosol. D-serine deaminase (EC 4.3.1.18), encoded by dsdA. LJD 2/4/20 - Single carbon source utilization is incorrect due to regulation. Pseudomonas can convert D-serine to pyruvate, but presence of serine does not trigger expression of the gene to do so.
- H2O + phosphoserine -> Phosphate + L-Serine + H+ in the cytosol. Phosphoserine phosphatase (L-serine) (EC 3.1.3.3), no gene assigned.